octane oxidation in an organism or community that the file does not name
Subsystem of Rectum.out.p_ctg.gfa.seq.fa.len.circular.fa.192 (ParkinsonLab/ChickenGIT_modeling), a genome-scale metabolic model of an organism or community that the file does not name. It holds 23 reactions and 2 genes.

1. 2,5-dioxopentanoate:NADP+ 5-oxidoreductase, EC 1.2.1.26
   H2O + NADP + 2,5-Dioxopentanoate ⇌ 2 H+ + NADPH + 2-Oxoglutarate  (cytosol)
   Genes: Rectum_out_p_ctg_gfa_seq_fa_len_circular_154177_155604

2. Acetaldehyde:NAD+ oxidoreductase, EC 1.2.1.3, 1.1.1.70
   H2O + NAD + Acetaldehyde → 2 H+ + NADH + Acetate  (cytosol)
   Genes: Rectum_out_p_ctg_gfa_seq_fa_len_circular_154168_155586

3. 3-aminopropanal:NAD+ oxidoreductase, EC 1.2.1.3, 1.1.1.70
   2 H+ + NADH + beta-Alanine ⇌ H2O + NAD + 3-Aminopropanal  (cytosol)
   Genes: Rectum_out_p_ctg_gfa_seq_fa_len_circular_154168_155586

4. D-Glyceraldehyde:NAD+ oxidoreductase, EC 1.2.1.3, 1.1.1.70
   H2O + NAD + D-Glyceraldehyde → 2 H+ + NADH + Glycerate  (cytosol)
   Genes: Rectum_out_p_ctg_gfa_seq_fa_len_circular_154168_155586

5. 4-Aminobutyraldehyde:NAD+ oxidoreductase, EC 1.2.1.3, 1.1.1.70
   H2O + NADP + 4-Aminobutanal → 2 H+ + NADPH + GABA  (cytosol)
   Genes: Rectum_out_p_ctg_gfa_seq_fa_len_circular_154168_155586

6. 4-aminobutanal:NAD+ 1-oxidoreductase, EC 1.2.1.3, 1.1.1.70
   H2O + NAD + 4-Aminobutanal → 2 H+ + NADH + GABA  (cytosol)
   Genes: Rectum_out_p_ctg_gfa_seq_fa_len_circular_154168_155586

7. Indole-3-acetaldehyde:NAD+ oxidoreductase, EC 1.2.1.3, 1.1.1.70
   H2O + NAD + Indoleacetaldehyde ⇌ 2 H+ + NADH + Indoleacetate  (cytosol)
   Genes: Rectum_out_p_ctg_gfa_seq_fa_len_circular_154168_155586

8. 2-Propyn-1-al:NAD+ oxidoreductase, EC 1.2.1.3, 1.1.1.70
   H2O + NAD + 2-Propyn-1-al ⇌ 2 H+ + NADH + Propynoate  (cytosol)
   Genes: Rectum_out_p_ctg_gfa_seq_fa_len_circular_154168_155586

9. D-Glucuronolactone:NAD+ oxidoreductase, EC 1.2.1.3, 1.1.1.70
   2 H2O + NAD + Glucurone → 3 H+ + NADH + D-Glucarate  (cytosol)
   Genes: Rectum_out_p_ctg_gfa_seq_fa_len_circular_154168_155586

10. 4-Trimethylammoniobutanal:NAD+ 1-oxidoreductase, EC 1.2.1.3, 1.1.1.70
   H2O + NAD + 4-Trimethylammoniobutanal ⇌ 2 H+ + NADH + gamma-butyrobetaine  (cytosol)
   Genes: Rectum_out_p_ctg_gfa_seq_fa_len_circular_154168_155586

11. 3,4-Dihydroxyphenylacetaldehyde:NAD+ oxidoreductase, EC 1.2.1.3, 1.1.1.70
   H2O + NAD + Protocatechuatealdehyde ⇌ 2 H+ + NADH + Homoprotocatechuate  (cytosol)
   Genes: Rectum_out_p_ctg_gfa_seq_fa_len_circular_154168_155586

12. (S)-Methylmalonate semialdehyde:NAD+ oxidoreductase, EC 1.2.1.3, 1.1.1.70
   H2O + NAD + 3-Oxo-2-methylpropanoate ⇌ 2 H+ + NADH + Methylmalonate  (cytosol)
   Genes: Rectum_out_p_ctg_gfa_seq_fa_len_circular_154168_155586

13. Imidazole acetaldehyde:NAD+ oxidoreductase, EC 1.2.1.3, 1.1.1.70
   H2O + NAD + Imidazole acetaldehyde ⇌ 2 H+ + NADH + 4-Imidazoleacetate  (cytosol)
   Genes: Rectum_out_p_ctg_gfa_seq_fa_len_circular_154168_155586

14. 3alpha,7alpha-Dihydroxy-5beta-cholestan-26-al:NAD+ oxidoreductase, EC 1.2.1.3, 1.1.1.70
   H2O + NAD + 3alpha,7alpha-Dihydroxy-5beta-cholestan-26-al ⇌ 2 H+ + NADH + 3alpha,7alpha-Dihydroxy-5beta-cholestanate  (cytosol)
   Genes: Rectum_out_p_ctg_gfa_seq_fa_len_circular_154168_155586

15. 3,4-Dihydroxymandelaldehyde:NAD+ oxidoreductase, EC 1.2.1.3, 1.1.1.70
   H2O + NAD + 3,4-Dihydroxymandelaldehyde ⇌ 2 H+ + NADH + Dihydroxymandelic acid  (cytosol)
   Genes: Rectum_out_p_ctg_gfa_seq_fa_len_circular_154168_155586

16. 3-Methoxy-4-hydroxyphenylglycolaldehyde:NAD+ oxidoreductase, EC 1.2.1.3, 1.1.1.70
   H2O + NAD + 3-Methoxy-4-hydroxyphenylglycolaldehyde ⇌ 2 H+ + NADH + Vanillylmandelic acid  (cytosol)
   Genes: Rectum_out_p_ctg_gfa_seq_fa_len_circular_154168_155586

17. 5-Hydroxyindoleacetaldehyde:NAD+ oxidoreductase, EC 1.2.1.3, 1.1.1.70
   H2O + NAD + 5-Hydroxyindoleacetaldehyde ⇌ 2 H+ + NADH + 5-Hydroxyindoleacetate  (cytosol)
   Genes: Rectum_out_p_ctg_gfa_seq_fa_len_circular_154168_155586

18. N4-Acetylaminobutanal:NAD+ oxidoreductase, EC 1.2.1.3, 1.1.1.70
   H2O + NAD + N4-Acetylaminobutanal ⇌ 2 H+ + NADH + 4-Acetamidobutanoate  (cytosol)
   Genes: Rectum_out_p_ctg_gfa_seq_fa_len_circular_154168_155586

19. Chloroacetaldehyde:NAD+ oxidoreductase, EC 1.2.1.3, 1.1.1.70
   H2O + NAD + 2-Chloroethanal ⇌ 2 H+ + NADH + Chloroacetic acid  (cytosol)
   Genes: Rectum_out_p_ctg_gfa_seq_fa_len_circular_154168_155586

20. Aldehyde:NAD+ oxidoreductase, EC 1.2.1.3, 1.1.1.70
   H2O + NAD + Perillaldehyde ⇌ 2 H+ + NADH + Perillic acid  (cytosol)
   Genes: Rectum_out_p_ctg_gfa_seq_fa_len_circular_154168_155586

21. 1-octanal dehydrogenase (NAD+), EC 1.2.1.3, 1.1.1.70
   H2O + NAD + octanal ⇌ 2 H+ + NADH + octanoate  (cytosol)
   Genes: Rectum_out_p_ctg_gfa_seq_fa_len_circular_154168_155586

22. fatty aldehyde dehydrogenase, EC 1.2.1.3, 1.1.1.70
   H2O + NAD + 1-Octanal ⇌ 2 H+ + NADH + octanoate  (cytosol)
   Genes: Rectum_out_p_ctg_gfa_seq_fa_len_circular_154168_155586

23. 3-Butyn-1-al:NAD+ oxidoreductase, EC 1.2.1.3, 1.1.1.70
   H2O + NAD + 3-Butyn-1-al ⇌ 2 H+ + NADH + 3-Butynoate  (cytosol)
   Genes: Rectum_out_p_ctg_gfa_seq_fa_len_circular_154168_155586